Streptococcus_pyogenes_M1_GAS_SEED_model (yw595/SEED): Exchange and demand reactions
Organism: Streptococcus pyogenes M1 GAS
107 reactions.

Boundary reactions, extracellular, both ways: BIOT; Riboflavin; L-Methionine S-oxide; Urea; Uridine; Deoxyinosine; Thiamin; Na+_Na; met-L-ala-L; Sorbitol; L-Isoleucine; meso-2,6-Diaminopimelate; Thymidine; Deoxycytidine; Maltose; Ca2+; H2O; ala-L-glu-L; D-Glucose; Deoxyuridine; gly-asp-L; Gly-Cys; GLUM; gly-pro-L; L-Lactate; L-Methionine; Sulfate; D-Fructose; Ursin; Cytidine; Amylotriose; Gly-Phe; Acetoacetate; Uracil; Ferrichrome; Sucrose; Ornithine; L-Valine; Phosphate; Gly-Tyr; Nitrite; Glycerol; L-Tryptophan; XAN; Dulcose; D-Methionine; Fe2+; Mn2+; Gly-Met; Mg_Mg; D-Mannose; ala-L-Thr-L; ocdca; D-Mannitol; H+; Zn2+; (R)-3-Hydroxybutanoate; L-Cysteine; Gly-Leu; Co2+; Gly-Gln; Deoxyadenosine; L-Leucine; L-Proline; Ala-Leu; Nicotinamide ribonucleotide; ARSENOBETAINE; O2; Cu2+; Glycine; Cd2+; D-Lactate; L-Arginine; Butyrate; CO2; Hg2+; L-alanylglycine; Butyro-betaine; K+; L-methionine R-oxide; Ala-His; crotonobetaine; LACT; Spermidine; BET; Cl-; CELB; ala-L-asp-L; Salicin; Adenosine; gly-glu-L; TRHL; Deoxyguanosine; L-Malate; Maltohexaose; gly-asn-L; fe3; N-Acetyl-D-glucosamine; L-Arabinose; Putrescine; Inosine; L-Glutamine; Pb; Cys-Gly; N-Acetyl-D-mannosamine; Ala-Gln.
Boundary reactions, cytosol, both ways: Biomass.